Pyrimidine catabolism in Escherichia coli MP021552 8
Subsystem of AGORA2 Escherichia coli MP021552 8, a genome-scale metabolic model of Escherichia coli MP021552 8, version 2.01. It holds 16 reactions and 19 genes.

- 2-Deoxy-5-hydroxymethylcytidine-5-diphosphate + ATP <=> 2-Deoxy-5-hydroxymethylcytidine-5-triphosphate + ADP in the cytosol. ATP:2-deoxy-5-hydroxymethylcytidine-5-diphosphate phosphotransferase, encoded by WP_000963837.1.
- cytosine + H2O + H+ => Ammonium + uracil in the cytosol. Cytosine Deaminase (EC 3.5.4.1), encoded by ECMP0215528_RS01935 or WP_001299008.1. Rhea 20608; KEGG R00974; MetaNetX MNXR96927.
- phosphate + Uridine <=> alpha-D-Ribose 1-phosphate + uracil in the cytosol. Pyrimidine-Nucleoside Phosphorylase (Uracil) (EC 2.4.2.2, 2.4.2.3), encoded by WP_000045180.1 or ECMP0215528_RS21545. Rhea 24391; KEGG R01876; MetaNetX MNXR103377.
- dCTP + 2 H2O => dUMP + Ammonium + Diphosphate in the cytosol. dCTP aminohydrolase (dUMP-forming), encoded by WP_000553564.1 or ECMP0215528_RS12315. MetaNetX MNXR93919.
- dUMP + H2O => Deoxyuridine + phosphate in the cytosol. 5-Nucleotidase (dUMP) (EC 3.1.3.5, 3.1.3.89), encoded by ECMP0215528_RS02655 or ECMP0215528_RS15670. Rhea 29358; KEGG R02102; MetaNetX MNXR102028.
- 5,6-dihydrouracil + H2O => N-carbamoyl-beta-alaninate + H+ in the cytosol. Dihydropyrimidinase (5, 6-Dihydrouracil) (EC 3.5.2.2), encoded by ECMP0215528_RS27140 or ECMP0215528_RS23665. Rhea 16124; KEGG R02269; MetaNetX MNXR97432.
- 5,6-dihydrothymine + H2O => 3-Ureidoisobutyrate + H+ in the cytosol. Dihydropyrimidinase (Dihydrothymine) (EC 3.5.2.2), encoded by ECMP0215528_RS23665 or ECMP0215528_RS27140. MetaNetX MNXR97433.
- dUTP + H2O => dUMP + H+ + Diphosphate in the cytosol. DUTP Diphosphatase (EC 3.6.1.-, 3.6.1.23, 3.6.1.9), encoded by (ECMP0215528_RS20510 or WP_000976070.1) or (WP_001324525.1 or WP_001305111.1 or ECMP0215528_RS17430). Rhea 10251; KEGG R02100; MetaNetX MNXR97822.
- 5-Methylcytosine + H2O + H+ => Ammonium + Thymine in the cytosol. 5-Methylcytosine aminohydrolase (EC 3.5.4.1), encoded by WP_001299008.1 or ECMP0215528_RS01935. MetaNetX MNXR83288.
- phosphate + Thymidine <=> 2-Deoxy-D-ribose 1-phosphate + Thymine in the cytosol. Thymidine Phosphorylase (EC 2.4.2.2, 2.4.2.4), encoded by WP_000477811.1 or ECMP0215528_RS00120. KEGG R01570; MetaNetX MNXR104887.
- H2O + UMP => phosphate + Uridine in the cytosol. 5-Nucleotidase (UMP) (EC 3.1.3.5), encoded by ECMP0215528_RS02655. Rhea 29362; KEGG R00963; MetaNetX MNXR102032.
- dCMP + H2O => Deoxycytidine + phosphate in the cytosol. 5-Nucleotidase (dCMP) (EC 3.1.3.5, 3.1.3.89), encoded by ECMP0215528_RS02655. Rhea 29366; KEGG R01664; MetaNetX MNXR102033.
- Deoxycytidine + H2O + H+ => Deoxyuridine + Ammonium in the cytosol. Deoxycytidine Deaminase (EC 3.5.4.5), encoded by (WP_000553564.1 or ECMP0215528_RS12315) or ECMP0215528_RS02865. Rhea 13436; KEGG R02485; MetaNetX MNXR97207.
- CMP + H2O => Cytidine + phosphate in the cytosol. 5-Nucleotidase (CMP) (EC 3.1.3.5, 3.1.3.91), encoded by ECMP0215528_RS02655. Rhea 29370; KEGG R00511; MetaNetX MNXR102034.
- Cytidine + H2O + H+ => Ammonium + Uridine in the cytosol. Cytidine Deaminase (EC 3.5.4.5), encoded by (WP_000553564.1 or ECMP0215528_RS12315) or ECMP0215528_RS02865. Rhea 16072; KEGG R01878; MetaNetX MNXR97039.
- dTMP + H2O => phosphate + Thymidine in the cytosol. 5-Nucleotidase (dTMP) (EC 3.1.3.35, 3.1.3.5, 3.1.3.89), encoded by ECMP0215528_RS02655. Rhea 11083; KEGG R01569; MetaNetX MNXR102035.